Secondary transporters in an organism or community that the file does not name
Subsystem of SRR9220585.asm1 (Gibbons-Lab/2021_microbiome_course_data), a genome-scale metabolic model of an organism or community that the file does not name. It holds 9 reactions and 16 genes.
The model file names no subsystems; reactions are grouped by the subsystem or pathway that their identifiers have in BiGG, VMH, KEGG or MetaCyc, so a group may be only a fragment of its pathway.

- 4-aminobenzoate-glutamate [extracellular space] + H+ [extracellular space] → 4-aminobenzoate-glutamate [cytosol] + H+ [cytosol]. ABG4t2, encoded by k141_1318_2 or k141_91_71.
- Calcium [cytosol] + Sodium [extracellular space] ⇌ Calcium [extracellular space] + Sodium [cytosol]. CAt6, encoded by k141_149_10 or k141_1792_183 or k141_1834_5.
- 2-Dehydro-3-deoxy-D-gluconate [extracellular space] + H+ [extracellular space] → 2-Dehydro-3-deoxy-D-gluconate [cytosol] + H+ [cytosol]. 2-dehydro-3-deoxy-D-gluconate transport via proton symport, reversible, encoded by k141_360_41.
- Beta D-Galactose [extracellular space] + H+ [extracellular space] → Beta D-Galactose [cytosol] + H+ [cytosol]. GALt2_3, no gene assigned.
- H+ [extracellular space] + Sodium [extracellular space] → H+ [cytosol] + Sodium [cytosol]. NAt6, encoded by k141_1023_2 or k141_1792_239 or k141_318_49.
- H+ [extracellular space] + D-Sorbitol [extracellular space] → H+ [cytosol] + D-Sorbitol [cytosol]. D sorbitol transport in via proton symport, encoded by k141_679_2.
- Uracil [extracellular space] + Xanthine [extracellular space] → Uracil [cytosol] + Xanthine [cytosol]. XANt3, encoded by k141_744_50.
- L-Aspartate [extracellular space] + Sodium [extracellular space] → L-Aspartate [cytosol] + Sodium [cytosol]. Major Facilitator(MFS) TCDB:2.A.18.6.3, encoded by k141_1097_45 or k141_10_117 or k141_597_74.
- Sodium [extracellular space] + Phosphate [extracellular space] → Sodium [cytosol] + Phosphate [cytosol]. Major Facilitator(MFS) TCDB:2.A.1.14.6, encoded by k141_250_2 or k141_575_7.